Stickland Reaction in an organism or community that the file does not name
Subsystem of SRR9205599.asm1 (Gibbons-Lab/2021_microbiome_course_data), a genome-scale metabolic model of an organism or community that the file does not name. It holds 5 reactions and 3 genes.
The model file names no subsystems; reactions are grouped by the subsystem or pathway that their identifiers have in BiGG, VMH, KEGG or MetaCyc, so a group may be only a fragment of its pathway.

1. Branched-chain-amino-acid transaminase (ILETA2)
   (S)-3-Methyl-2-oxopentanoate + L-Glutamate <=> 2-Oxoglutarate + L-Isoleucine  (cytosol)
   Genes: k141_47_24

2. D-alanine transaminase (ALATA_D), EC 2.6.1.21
   2-Oxoglutarate + D-Alanine <=> D-Glutamate + Pyruvate  (cytosol)
   Genes: k141_102_59

3. IPPT
   ADP + Propanoyl phosphate <=> ATP + Isovalerate  (cytosol)

4. OIVD2E
   (S)-3-Methyl-2-oxopentanoate + CoA + 4 H+ + NAD+ => CO2 + 2-methylbutanoyl-CoA + NADH  (cytosol)

5. VOR2bE
   3-Methyl-2-oxobutanoate + CoA + Oxidized ferredoxin => CO2 + Reduced ferredoxin + H+ + Isobutyryl-CoA  (cytosol)
   Genes: k141_39_139